filtered-Reactions.tbl (DriesClose/Validation-PaRMMoSaHN): pyrimidine deoxyribonucleotides de novo biosynthesis I
Organism: an organism or community that the file does not name
38 reactions and 24 genes.

1. ATP phosphohydrolase (protein-secreting), EC 7.1.2.2, 3.6.3.14
   H2O + ATP → Phosphate + H+ + ADP  (cytosol)
   Genes: (KDHFCO_10065 and KDHFCO_10075) or KDHFCO_01420 or KDHFCO_01425 or KDHFCO_01725 or KDHFCO_01730 or KDHFCO_06260 or KDHFCO_06265 or KDHFCO_06510 or KDHFCO_08035 or KDHFCO_08250 or KDHFCO_08415 or KDHFCO_09605 or KDHFCO_09630 or KDHFCO_09810 or KDHFCO_09815 or KDHFCO_10050 or KDHFCO_10265

2. NAD+ phosphohydrolase, EC 3.6.1.23, 3.6.1.9, 3.6.1.19
   H2O + NAD → 2 H+ + AMP + Nicotinamide ribonucleotide  (cytosol)
   Genes: KDHFCO_01010

3. UTP phosphohydrolase, EC 3.6.1.15
   H2O + UTP → Phosphate + H+ + UDP  (cytosol)
   Genes: KDHFCO_08035

4. FAD nucleotidohydrolase, EC 3.6.1.23, 3.6.1.9, 3.6.1.19
   H2O + FAD → 2 H+ + AMP + FMN  (cytosol)
   Genes: KDHFCO_01010

5. TMDSf, EC 2.1.1.45
   5-10-Methylenetetrahydrofolate + dUMP + FMNH2 ⇌ H+ + FMN + Tetrahydrofolate + dTMP  (cytosol)
   Genes: KDHFCO_05035

6. ATP:dTMP phosphotransferase, EC 2.7.4.12, 2.7.4.13, 2.7.4.9
   H+ + ATP + dTMP ⇌ ADP + dTDP  (cytosol)
   Genes: KDHFCO_02175 or KDHFCO_11165

7. UDP-glucose glucophosphohydrolase, EC 3.6.1.23, 3.6.1.9, 3.6.1.19
   H2O + UDP-glucose → 2 H+ + UMP + Glucose-1-phosphate  (cytosol)
   Genes: KDHFCO_01010

8. GTP phosphohydrolase (vesicle-releasing), EC 3.6.1.15
   H2O + GTP → Phosphate + H+ + GDP  (cytosol)
   Genes: KDHFCO_08035

9. GTP diphosphohydrolase (diphosphate-forming), EC 3.6.1.23, 3.6.1.9, 3.6.1.19
   H2O + GTP → PPi + 2 H+ + GMP  (cytosol)
   Genes: KDHFCO_01010

10. 3'-phosphoadenylyl-sulfate sulfohydrolase, EC 3.6.1.23, 3.6.1.9, 3.6.1.19
   H2O + 3-phosphoadenylylsulfate → 2 H+ + Adenosine 3-5-bisphosphate + Sulfate  (cytosol)
   Genes: KDHFCO_01010

11. CTP phosphohydrolase, EC 3.6.1.15
   H2O + CTP → Phosphate + H+ + CDP  (cytosol)
   Genes: KDHFCO_08035

12. 2'-Deoxycytidine diphosphate:oxidized-thioredoxin 2'-oxidoreductase, EC 1.17.4.1
   CDP + trdrd → H2O + dCDP + trdox  (cytosol)
   Genes: KDHFCO_08005 and KDHFCO_08010

13. 2'-Deoxyribonucleoside diphosphate:oxidized-thioredoxin 2'-oxidoreductase, EC 1.17.4.1
   H2O + trdox + 2'-Deoxyribonucleoside diphosphate ⇌ trdrd + Ribonucleoside diphosphate  (cytosol)
   Genes: KDHFCO_08005 and KDHFCO_08010

14. 2'-Deoxyadenosine 5'-diphosphate:oxidized-thioredoxin 2'-oxidoreductase, EC 1.17.4.1
   ADP + trdrd → H2O + dADP + trdox  (cytosol)
   Genes: KDHFCO_08005 and KDHFCO_08010

15. 2'-Deoxyguanosine 5'-diphosphate:oxidized-thioredoxin 2'-oxidoreductase, EC 1.17.4.1
   GDP + trdrd → H2O + dGDP + trdox  (cytosol)
   Genes: KDHFCO_08005 and KDHFCO_08010

16. 2'-Deoxyuridine 5'-diphosphate:oxidized-thioredoxin 2'-oxidoreductase, EC 1.17.4.1
   UDP + trdrd → H2O + dUDP + trdox  (cytosol)
   Genes: KDHFCO_08005 and KDHFCO_08010

17. ATP:dUMP phosphotransferase, EC 2.7.4.12, 2.7.4.13, 2.7.4.9
   H+ + ATP + dUMP ⇌ ADP + dUDP  (cytosol)
   Genes: KDHFCO_02175

18. Thiamin diphosphate phosphohydrolase, EC 3.6.1.15
   H2O + TPP → Phosphate + 2 H+ + Thiamine phosphate  (cytosol)
   Genes: KDHFCO_08035

19. Uridine triphosphate pyrophosphohydrolase, EC 3.6.1.23, 3.6.1.9, 3.6.1.19
   H2O + UTP → PPi + 2 H+ + UMP  (cytosol)
   Genes: KDHFCO_01010

20. ITP phosphohydrolase, EC 3.6.1.15
   H2O + ITP → Phosphate + H+ + IDP  (cytosol)
   Genes: KDHFCO_08035

21. Inosine 5'-triphosphate pyrophosphohydrolase, EC 3.6.1.23, 3.6.1.9, 3.6.1.19
   H2O + ITP → PPi + 2 H+ + IMP  (cytosol)
   Genes: KDHFCO_01010

22. 2'-Deoxyguanosine 5'-triphosphate diphosphohydrolase, EC 3.6.1.23, 3.6.1.9, 3.6.1.19
   H2O + dGTP → PPi + 2 H+ + dGMP  (cytosol)
   Genes: KDHFCO_01010

23. dUTP nucleotidohydrolase, EC 3.6.1.23, 3.6.1.9, 3.6.1.19
   H2O + dUTP → PPi + 2 H+ + dUMP  (cytosol)
   Genes: KDHFCO_01010

24. 5,10-Methylenetetrahydrofolate:dUMP C-methyltransferase, EC 2.1.1.45
   5-10-Methylenetetrahydrofolate + dUMP → Dihydrofolate + dTMP  (cytosol)
   Genes: KDHFCO_05035

25. NTP phosphohydrolase, EC 3.6.1.15
   H2O + NTP → Phosphate + H+ + NDP  (cytosol)
   Genes: KDHFCO_08035

26. dUTP nucleotidohydrolase, EC 3.6.1.15
   H2O + dUTP → Phosphate + H+ + dUDP  (cytosol)
   Genes: KDHFCO_08035

27. XTP pyrophosphohydrolase, EC 3.6.1.23, 3.6.1.9, 3.6.1.19
   H2O + XTP → PPi + 2 H+ + XMP  (cytosol)
   Genes: KDHFCO_01010

28. Deamino-NAD+ nucleotidohydrolase, EC 3.6.1.23, 3.6.1.9, 3.6.1.19
   H2O + Deamido-NAD → 2 H+ + AMP + Nicotinate ribonucleotide  (cytosol)
   Genes: KDHFCO_01010

29. Dephospho-CoA nucleotidohydrolase, EC 3.6.1.23, 3.6.1.9, 3.6.1.19
   H2O + Dephospho-CoA → 2 H+ + AMP + Phosphopantetheine  (cytosol)
   Genes: KDHFCO_01010

30. 2'-Deoxyinosine-5'-triphosphate pyrophosphohydrolase, EC 3.6.1.23, 3.6.1.9, 3.6.1.19
   H2O + dITP → PPi + 2 H+ + dIMP  (cytosol)
   Genes: KDHFCO_01010

31. Dinucleotide nucleotidohydrolase, EC 3.6.1.23, 3.6.1.9, 3.6.1.19
   H2O + Dinucleotide → 2 Mononucleotide  (cytosol)
   Genes: KDHFCO_01010

32. nucleoside-triphosphatase (dITP), EC 3.6.1.15
   H2O + dITP → Phosphate + H+ + dIDP  (cytosol)
   Genes: KDHFCO_08035

33. nucleoside-triphosphatase (XTP), EC 3.6.1.15
   H2O + XTP → Phosphate + H+ + XDP  (cytosol)
   Genes: KDHFCO_08035

34. nucleoside triphosphate phosphohydrolase, EC 3.6.1.15
   H2O + dGTP → Phosphate + H+ + dGDP  (cytosol)
   Genes: KDHFCO_08035

35. nucleoside triphosphate phosphohydrolase, EC 3.6.1.15
   H2O + dATP → Phosphate + H+ + dADP  (cytosol)
   Genes: KDHFCO_08035

36. nucleoside triphosphate phosphohydrolase, EC 3.6.1.15
   H2O + dCTP → Phosphate + H+ + dCDP  (cytosol)
   Genes: KDHFCO_08035

37. inosine triphosphate pyrophosphatase, EC 3.6.1.23, 3.6.1.9, 3.6.1.19
   H2O + 6-Thioinosine-5'-triphosphate → PPi + H+ + 6-Thioinosine 5'-monophosphate  (cytosol)
   Genes: KDHFCO_01010

38. NUCLEOSIDE-TRIPHOSPHATASE-RXN, EC 3.6.1.15
   H2O + TTP → Phosphate + H+ + dTDP  (cytosol)
   Genes: KDHFCO_08035